azospira_genomic (mishakula-group/community_sampling): phosphatidylcholine acyl editing
Organism: an organism or community that the file does not name
22 reactions and 4 genes.
The model file names no subsystems; reactions are grouped by the subsystem or pathway that their identifiers have in BiGG, VMH, KEGG or MetaCyc, so a group may be only a fragment of its pathway.

1. Butanoate:CoA ligase (AMP-forming) (oryzae_rxn00873_oryzae_c0_oryzae_c), EC 6.2.1.3
   ATP0 [oryzae_c] + CoA0 [oryzae_c] + Butyrate0 [oryzae_c] + 0.01 oryzae_rxn00873_oryzae_c0_oryzae_c upper bound [fraction_reaction] → PPi0 [oryzae_c] + H+0 [oryzae_c] + AMP0 [oryzae_c] + Butyryl-CoA0 [oryzae_c]
   Genes: oryzae_NC_016616_1_2983166_2981532 or oryzae_NC_016616_1_323658_322048 or oryzae_NC_016616_1_3448356_3446677 or oryzae_NC_016616_1_638917_637235
   KEGG R01176; MetaNetX MNXR106852

2. fatty-acid--CoA ligase (Iso-C16:1) (oryzae_rxn10019_oryzae_c0_oryzae_c), EC 6.2.1.3
   ATP0 [oryzae_c] + CoA0 [oryzae_c] + Fatty acid (Iso-C160 [oryzae_c] + 0.01 oryzae_rxn10019_oryzae_c0_oryzae_c upper bound [fraction_reaction] ⇌ PPi0 [oryzae_c] + H+0 [oryzae_c] + AMP0 [oryzae_c] + Iso-C160 [oryzae_c] + 0.01 oryzae_rxn10019_oryzae_c0_oryzae_c lower bound [fraction_reaction]
   Genes: oryzae_NC_016616_1_2983166_2981532 or oryzae_NC_016616_1_323658_322048 or oryzae_NC_016616_1_3448356_3446677 or oryzae_NC_016616_1_638917_637235

3. fatty-acid--CoA ligase (anteiso-C17:1) (oryzae_rxn10020_oryzae_c0_oryzae_c), EC 6.2.1.3
   ATP0 [oryzae_c] + CoA0 [oryzae_c] + Fatty acid (Anteiso-C170 [oryzae_c] + 0.01 oryzae_rxn10020_oryzae_c0_oryzae_c upper bound [fraction_reaction] ⇌ PPi0 [oryzae_c] + H+0 [oryzae_c] + AMP0 [oryzae_c] + Anteiso-C170 [oryzae_c] + 0.01 oryzae_rxn10020_oryzae_c0_oryzae_c lower bound [fraction_reaction]
   Genes: oryzae_NC_016616_1_2983166_2981532 or oryzae_NC_016616_1_323658_322048 or oryzae_NC_016616_1_3448356_3446677 or oryzae_NC_016616_1_638917_637235

4. fatty-acid--CoA ligase (Iso-C17:1) (oryzae_rxn10021_oryzae_c0_oryzae_c), EC 6.2.1.3
   ATP0 [oryzae_c] + CoA0 [oryzae_c] + Fatty acid (Iso-C170 [oryzae_c] + 0.01 oryzae_rxn10021_oryzae_c0_oryzae_c upper bound [fraction_reaction] ⇌ PPi0 [oryzae_c] + H+0 [oryzae_c] + AMP0 [oryzae_c] + Iso-C170 [oryzae_c] + 0.01 oryzae_rxn10021_oryzae_c0_oryzae_c lower bound [fraction_reaction]
   Genes: oryzae_NC_016616_1_2983166_2981532 or oryzae_NC_016616_1_323658_322048 or oryzae_NC_016616_1_3448356_3446677 or oryzae_NC_016616_1_638917_637235

5. Palmitate:CoA ligase (AMP-forming) (oryzae_FACOAL160_oryzae_c), EC 6.2.1.3
   ATP0 [oryzae_c] + CoA0 [oryzae_c] + Palmitate0 [oryzae_c] + 0.01 oryzae_FACOAL160_oryzae_c upper bound [fraction_reaction] → PPi0 [oryzae_c] + H+0 [oryzae_c] + AMP0 [oryzae_c] + Palmitoyl-CoA0 [oryzae_c]
   Genes: oryzae_NC_016616_1_2983166_2981532 or oryzae_NC_016616_1_323658_322048 or oryzae_NC_016616_1_3448356_3446677 or oryzae_NC_016616_1_638917_637235
   KEGG R01280; MetaNetX MNXR99153

6. FACOAL170(anteiso) (oryzae_rxn05251_oryzae_c0_oryzae_c), EC 6.2.1.3
   ATP0 [oryzae_c] + CoA0 [oryzae_c] + fa120 [oryzae_c] + 0.01 oryzae_rxn05251_oryzae_c0_oryzae_c upper bound [fraction_reaction] → PPi0 [oryzae_c] + AMP0 [oryzae_c] + fa12coa0 [oryzae_c]
   Genes: oryzae_NC_016616_1_2983166_2981532 or oryzae_NC_016616_1_323658_322048 or oryzae_NC_016616_1_3448356_3446677 or oryzae_NC_016616_1_638917_637235

7. FACOAL170(ISO) (oryzae_rxn05252_oryzae_c0_oryzae_c), EC 6.2.1.3
   ATP0 [oryzae_c] + CoA0 [oryzae_c] + fa110 [oryzae_c] + 0.01 oryzae_rxn05252_oryzae_c0_oryzae_c upper bound [fraction_reaction] → PPi0 [oryzae_c] + AMP0 [oryzae_c] + fa11coa0 [oryzae_c]
   Genes: oryzae_NC_016616_1_2983166_2981532 or oryzae_NC_016616_1_323658_322048 or oryzae_NC_016616_1_3448356_3446677 or oryzae_NC_016616_1_638917_637235

8. acyl-coenzyme A ligase (oryzae_rxn05736_oryzae_c0_oryzae_c), EC 6.2.1.3
   ATP0 [oryzae_c] + CoA0 [oryzae_c] + Myristic acid0 [oryzae_c] + 0.01 oryzae_rxn05736_oryzae_c0_oryzae_c upper bound [fraction_reaction] → PPi0 [oryzae_c] + H+0 [oryzae_c] + AMP0 [oryzae_c] + Myristoyl-CoA0 [oryzae_c]
   Genes: oryzae_NC_016616_1_2983166_2981532 or oryzae_NC_016616_1_323658_322048 or oryzae_NC_016616_1_3448356_3446677 or oryzae_NC_016616_1_638917_637235

9. fatty-acid-CoA ligase (decanoate transport via vectoral Co-A coupling) (oryzae_rxn08448_c0), EC 6.2.1.3
   ATP0 [oryzae_c] + CoA0 [oryzae_c] + H+0 [oryzae_e] + Decanoate0 [oryzae_e] + 0.01 oryzae_rxn08448_c0 upper bound [fraction_reaction] → PPi0 [oryzae_c] + 2 H+0 [oryzae_c] + AMP0 [oryzae_c] + Decanoyl-CoA0 [oryzae_c]
   Genes: oryzae_NC_016616_1_2983166_2981532 or oryzae_NC_016616_1_323658_322048 or oryzae_NC_016616_1_3448356_3446677 or oryzae_NC_016616_1_638917_637235

10. fatty-acid-CoA ligase (dodecanoate transport via vectoral Co-A coupling) (oryzae_rxn08449_c0), EC 6.2.1.3
   ATP0 [oryzae_c] + CoA0 [oryzae_c] + H+0 [oryzae_e] + ddca0 [oryzae_e] + 0.01 oryzae_rxn08449_c0 upper bound [fraction_reaction] → PPi0 [oryzae_c] + 2 H+0 [oryzae_c] + AMP0 [oryzae_c] + Lauroyl-CoA0 [oryzae_c]
   Genes: oryzae_NC_016616_1_2983166_2981532 or oryzae_NC_016616_1_323658_322048 or oryzae_NC_016616_1_3448356_3446677 or oryzae_NC_016616_1_638917_637235

11. fatty-acid-CoA ligase (tetradecanoate transport via vectoral Co-A coupling) (oryzae_rxn08450_c0), EC 6.2.1.3
   ATP0 [oryzae_c] + CoA0 [oryzae_c] + H+0 [oryzae_e] + Myristic acid0 [oryzae_e] + 0.01 oryzae_rxn08450_c0 upper bound [fraction_reaction] → PPi0 [oryzae_c] + 2 H+0 [oryzae_c] + AMP0 [oryzae_c] + Myristoyl-CoA0 [oryzae_c]
   Genes: oryzae_NC_016616_1_2983166_2981532 or oryzae_NC_016616_1_323658_322048 or oryzae_NC_016616_1_3448356_3446677 or oryzae_NC_016616_1_638917_637235

12. fatty-acid-CoA ligase (tetradecenoate transport via vectoral Co-A coupling) (oryzae_rxn08451_c0), EC 6.2.1.3
   ATP0 [oryzae_c] + CoA0 [oryzae_c] + H+0 [oryzae_e] + tetradecenoate0 [oryzae_e] + 0.01 oryzae_rxn08451_c0 upper bound [fraction_reaction] → PPi0 [oryzae_c] + H+0 [oryzae_c] + AMP0 [oryzae_c] + Tetradecenoyl-CoA0 [oryzae_c]
   Genes: oryzae_NC_016616_1_2983166_2981532 or oryzae_NC_016616_1_323658_322048 or oryzae_NC_016616_1_3448356_3446677 or oryzae_NC_016616_1_638917_637235

13. fatty-acid-CoA ligase (hexadecanoate transport via vectoral Co-A coupling) (oryzae_rxn08452_c0), EC 6.2.1.3
   ATP0 [oryzae_c] + CoA0 [oryzae_c] + H+0 [oryzae_e] + Palmitate0 [oryzae_e] + 0.01 oryzae_rxn08452_c0 upper bound [fraction_reaction] → PPi0 [oryzae_c] + 2 H+0 [oryzae_c] + AMP0 [oryzae_c] + Palmitoyl-CoA0 [oryzae_c]
   Genes: oryzae_NC_016616_1_2983166_2981532 or oryzae_NC_016616_1_323658_322048 or oryzae_NC_016616_1_3448356_3446677 or oryzae_NC_016616_1_638917_637235

14. fatty-acid-CoA ligase (hexadecenoate transport via vectoral Co-A coupling) (oryzae_rxn08453_c0), EC 6.2.1.3
   ATP0 [oryzae_c] + CoA0 [oryzae_c] + H+0 [oryzae_e] + hexadecenoate0 [oryzae_e] + 0.01 oryzae_rxn08453_c0 upper bound [fraction_reaction] → PPi0 [oryzae_c] + H+0 [oryzae_c] + AMP0 [oryzae_c] + Hexadecenoyl-CoA0 [oryzae_c]
   Genes: oryzae_NC_016616_1_2983166_2981532 or oryzae_NC_016616_1_323658_322048 or oryzae_NC_016616_1_3448356_3446677 or oryzae_NC_016616_1_638917_637235

15. fatty-acid-CoA ligase (octadecanoate transport via vectoral Co-A coupling) (oryzae_rxn08454_c0), EC 6.2.1.3
   ATP0 [oryzae_c] + CoA0 [oryzae_c] + H+0 [oryzae_e] + ocdca0 [oryzae_e] + 0.01 oryzae_rxn08454_c0 upper bound [fraction_reaction] → PPi0 [oryzae_c] + 2 H+0 [oryzae_c] + AMP0 [oryzae_c] + strcoa0 [oryzae_c]
   Genes: oryzae_NC_016616_1_2983166_2981532 or oryzae_NC_016616_1_323658_322048 or oryzae_NC_016616_1_3448356_3446677 or oryzae_NC_016616_1_638917_637235

16. fatty-acid-CoA ligase (octadecenoate transport via vectoral Co-A coupling) (oryzae_rxn08455_c0), EC 6.2.1.3
   ATP0 [oryzae_c] + CoA0 [oryzae_c] + H+0 [oryzae_e] + octadecenoate0 [oryzae_e] + 0.01 oryzae_rxn08455_c0 upper bound [fraction_reaction] → PPi0 [oryzae_c] + H+0 [oryzae_c] + AMP0 [oryzae_c] + Octadecenoyl-CoA0 [oryzae_c]
   Genes: oryzae_NC_016616_1_2983166_2981532 or oryzae_NC_016616_1_323658_322048 or oryzae_NC_016616_1_3448356_3446677 or oryzae_NC_016616_1_638917_637235

17. fatty-acid-CoA ligase (hexanoate transport via vectoral Co-A coupling) (oryzae_rxn08456_c0), EC 6.2.1.3
   ATP0 [oryzae_c] + CoA0 [oryzae_c] + H+0 [oryzae_e] + Hexanoate0 [oryzae_e] + 0.01 oryzae_rxn08456_c0 upper bound [fraction_reaction] → PPi0 [oryzae_c] + 2 H+0 [oryzae_c] + AMP0 [oryzae_c] + Hexanoyl-CoA0 [oryzae_c]
   Genes: oryzae_NC_016616_1_2983166_2981532 or oryzae_NC_016616_1_323658_322048 or oryzae_NC_016616_1_3448356_3446677 or oryzae_NC_016616_1_638917_637235

18. fatty-acid-CoA ligase (octanoate transport via vectoral Co-A coupling) (oryzae_rxn08457_c0), EC 6.2.1.3
   ATP0 [oryzae_c] + CoA0 [oryzae_c] + H+0 [oryzae_e] + octanoate0 [oryzae_e] + 0.01 oryzae_rxn08457_c0 upper bound [fraction_reaction] → PPi0 [oryzae_c] + 2 H+0 [oryzae_c] + AMP0 [oryzae_c] + Octanoyl-CoA0 [oryzae_c]
   Genes: oryzae_NC_016616_1_2983166_2981532 or oryzae_NC_016616_1_323658_322048 or oryzae_NC_016616_1_3448356_3446677 or oryzae_NC_016616_1_638917_637235

19. octanoyl-CoA ligase (oryzae_FACOAL80_oryzae_c), EC 6.2.1.3
   ATP0 [oryzae_c] + CoA0 [oryzae_c] + octanoate0 [oryzae_c] + 0.01 oryzae_FACOAL80_oryzae_c upper bound [fraction_reaction] → PPi0 [oryzae_c] + H+0 [oryzae_c] + AMP0 [oryzae_c] + Octanoyl-CoA0 [oryzae_c]
   Genes: oryzae_NC_016616_1_2983166_2981532 or oryzae_NC_016616_1_323658_322048 or oryzae_NC_016616_1_3448356_3446677 or oryzae_NC_016616_1_638917_637235
   MetaNetX MNXR99205

20. acyl-coenzyme A ligase (oryzae_FACOAL180_oryzae_c), EC 6.2.1.3
   ATP0 [oryzae_c] + CoA0 [oryzae_c] + ocdca0 [oryzae_c] + 0.01 oryzae_FACOAL180_oryzae_c upper bound [fraction_reaction] → PPi0 [oryzae_c] + H+0 [oryzae_c] + AMP0 [oryzae_c] + strcoa0 [oryzae_c]
   Genes: oryzae_NC_016616_1_2983166_2981532 or oryzae_NC_016616_1_323658_322048 or oryzae_NC_016616_1_3448356_3446677 or oryzae_NC_016616_1_638917_637235
   MetaNetX MNXR99164

21. acyl-coenzyme A ligase (oryzae_rxn09452_oryzae_c0_oryzae_c), EC 6.2.1.3
   ATP0 [oryzae_c] + CoA0 [oryzae_c] + ddca0 [oryzae_c] + 0.01 oryzae_rxn09452_oryzae_c0_oryzae_c upper bound [fraction_reaction] → PPi0 [oryzae_c] + H+0 [oryzae_c] + AMP0 [oryzae_c] + Lauroyl-CoA0 [oryzae_c]
   Genes: oryzae_NC_016616_1_2983166_2981532 or oryzae_NC_016616_1_323658_322048 or oryzae_NC_016616_1_3448356_3446677 or oryzae_NC_016616_1_638917_637235
   MetaNetX MNXR120051

22. RXN-13614.c (oryzae_rxn09453_oryzae_c0_oryzae_c), EC 6.2.1.3
   ATP0 [oryzae_c] + CoA0 [oryzae_c] + Decanoate0 [oryzae_c] + 0.01 oryzae_rxn09453_oryzae_c0_oryzae_c upper bound [fraction_reaction] → PPi0 [oryzae_c] + H+0 [oryzae_c] + AMP0 [oryzae_c] + Decanoyl-CoA0 [oryzae_c]
   Genes: oryzae_NC_016616_1_2983166_2981532 or oryzae_NC_016616_1_323658_322048 or oryzae_NC_016616_1_3448356_3446677 or oryzae_NC_016616_1_638917_637235
   MetaNetX MNXR118203